PWY2 in an organism or community that the file does not name
Subsystem of R_gnavus (DriesClose/Validation-PaRMMoSaHN), a genome-scale metabolic model of an organism or community that the file does not name. It holds 3 reactions and 2 genes.

1. hydrogen-peroxide:hydrogen-peroxide oxidoreductase, EC 1.11.1.6, 1.11.1.21
   2 H2O2 → 2 H2O + O2  (cytosol)
   Genes: BPNJPA_04555 or BPNJPA_04560

2. methanol:hydrogen-peroxide oxidoreductase, EC 1.11.1.6, 1.11.1.21
   H2O2 + Methanol → 2 H2O + Formaldehyde  (cytosol)
   Genes: BPNJPA_04555 or BPNJPA_04560

3. Hydorogen-peroxide:hydrogen-peroxide oxidoreductase, EC 1.11.1.6, 1.11.1.21
   4 O2 + 2 3-Hydroxyanthranilate → 2 H+ + 2 H2O2 + 2 O2- + Cinnavalininate  (cytosol)
   Genes: BPNJPA_04555 or BPNJPA_04560